Path2Models BMID000000140567: genome-scale metabolic model of Mycoplasma hyopneumoniae (strain 232)
Generated automatically from KEGG and MetaCyc with the SuBliMinaL Toolbox for the Path2Models project (PMID 24180668). The file also holds 546 placeholder transport steps without genes, one for each metabolite, which are not listed.

The model has 425 reactions, 1035 metabolites and 280 genes. Metabolites by compartment: intracellular 502, extracellular 500, biomass 33.
The model assigns no subsystems; reactions are grouped by the KEGG pathway of their KEGG reaction, so a group may be only a fragment of its pathway. Arrows are two-way because the pipeline did not curate directions.

Subsystems (reactions, genes):
- Reactions with no subsystem: 131, 83
- Purine metabolism: 50, 34
- Pyrimidine metabolism: 43, 37
- Glycolysis / Gluconeogenesis: 32, 34
- Aminoacyl-tRNA biosynthesis: 24, 45
- Pyruvate metabolism: 19, 17
- Nicotinate and nicotinamide metabolism: 18, 10
- Pentose phosphate pathway: 15, 22
- Citrate cycle (TCA cycle): 14, 8
- Methane metabolism: 13, 23
- Carbon fixation in photosynthetic organisms: 12, 20
- Fructose and mannose metabolism: 12, 14
- Amino sugar and nucleotide sugar metabolism: 11, 11
- Glycerophospholipid metabolism: 11, 10
- Inositol phosphate metabolism: 9, 9
- Carbon fixation pathways in prokaryotes: 9, 12
- Propanoate metabolism: 8, 5
- Glycerolipid metabolism: 8, 7
- Galactose metabolism: 7, 3
- Pentose and glucuronate interconversions: 6, 11
- Ascorbate and aldarate metabolism: 6, 13
- Glycine, serine and threonine metabolism: 5, 6
- Starch and sucrose metabolism: 5, 4
- Valine, leucine and isoleucine degradation: 5, 6
- Glyoxylate and dicarboxylate metabolism: 5, 3
- Cysteine and methionine metabolism: 5, 8
- Riboflavin metabolism: 5, 3
- Porphyrin and chlorophyll metabolism: 5, 3
- One carbon pool by folate: 4, 2
- Butanoate metabolism: 4, 5
- Selenocompound metabolism: 3, 2
- Butirosin and neomycin biosynthesis: 3, 2
- Polycyclic aromatic hydrocarbon degradation: 3, 1
- Alanine, aspartate and glutamate metabolism: 3, 1
- Taurine and hypotaurine metabolism: 2, 4
- Glutathione metabolism: 2, 1
- Streptomycin biosynthesis: 2, 3
- beta-Alanine metabolism: 2, 1
- Lipoic acid metabolism: 2, 4
- Tryptophan metabolism: 2, 1
- Pantothenate and CoA biosynthesis: 2, 2
- Cyanoamino acid metabolism: 1, 2
- Biosynthesis of type II polyketide products: 1, 1
- Biosynthesis of ansamycins: 1, 1
- Arginine and proline metabolism: 1, 1
- Styrene degradation: 1, 1
- Phenylalanine metabolism: 1, 0
- Benzoate degradation: 1, 0
- Dioxin degradation: 1, 0
- Xylene degradation: 1, 0

Biomass reaction BIOMASS_REACTION: glycine + L-tyrosine zwitterion + L-aspartate(1-) + L-lysinium(1+) + L-threonine zwitterion + L-isoleucine zwitterion + L-leucine zwitterion + L-valine zwitterion + L-argininium(1+) + L-asparagine zwitterion + glutamate(1-) + L-glutamine zwitterion + L-proline + L-histidine zwitterion + L-alanine zwitterion + L-serine + L-cysteine zwitterion + L-methionine zwitterion + L-phenylalanine + L-tryptophan zwitterion + AMP + GMP(3-) + CMP + UMP(2-) + dAMP + dGMP(2-) + dCMP(2-) + dTMP + glycogen + ATP => ADP + phosphate + biomass